# Cardiolipin Biosynthesis CL(11:0/a-15:0/i-18:0/21:0) (SMP0613036)

Organism: Rattus norvegicus
Category: Metabolite Pathway / Metabolic
Propagated by homology from SMP0186346

## Description
Cardiolipin (CL) is an important component of the inner mitochondrial membrane where it constitutes about 20% of the total lipid composition. It is essential for the optimal function of numerous enzymes that are involved in mitochondrial energy metabolism (Wikipedia). Cardiolipin biosynthesis occurs mainly in the mitochondria, but there also exists an alternative synthesis route for CDP-diacylglycerol that takes place in the endoplasmic reticulum. This second route may supplement this pathway. All membrane-localized enzymes are coloured dark green in the image. First, dihydroxyacetone phosphate (or glycerone phosphate) from glycolysis is used by the cytosolic enzyme glycerol-3-phosphate dehydrogenase [NAD(+)] to synthesize sn-glycerol 3-phosphate. Second, the mitochondrial outer membrane enzyme glycerol-3-phosphate acyltransferase esterifies an acyl-group to the sn-1 position of sn-glycerol 3-phosphate to form 1-acyl-sn-glycerol 3-phosphate (lysophosphatidic acid or LPA). Third, the enzyme 1-acyl-sn-glycerol-3-phosphate acyltransferase converts LPA into phosphatidic acid (PA or 1,2-diacyl-sn-glycerol 3-phosphate) by esterifying an acyl-group to the sn-2 position of the glycerol backbone. PA is then transferred to the inner mitochondrial membrane to continue cardiolipin synthesis. Fourth, magnesium-dependent phosphatidate cytidylyltransferase catalyzes the conversion of PA into CDP-diacylglycerol. Fifth, CDP-diacylglycerol--glycerol-3-phosphate 3-phosphatidyltransferase synthesizes phosphatidylglycerophosphate (PGP). Sixth, phosphatidylglycerophosphatase and protein-tyrosine phosphatase dephosphorylates PGP to form phosphatidylglycerol (PG). Last, cardiolipin synthase catalyzes the synthesis of cardiolipin by transferring a phosphatidyl group from a second CDP-diacylglycerol to PG. It requires a divalent metal cation cofactor.

## References
PMID 15057822, PMID 22673903, PMID 15489334, PMID 15632090